Oxidative Phosphorylation in an organism or community that the file does not name
Subsystem of iNcer (maureencarey/paradigm), a genome-scale metabolic model of an organism or community that the file does not name. It holds 8 reactions.
The model file names no subsystems; reactions are grouped by the subsystem or pathway that their identifiers have in BiGG, VMH, KEGG or MetaCyc, so a group may be only a fragment of its pathway.

- H+ + Nicotinamide adenine dinucleotide phosphate - reduced + Oxidized thioredoxin → Nicotinamide adenine dinucleotide phosphate + Reduced thioredoxin in the cytoplasm. Thioredoxin reductase (NADPH) (EC 1.8.1.9, 1.6.4.5), no gene assigned. KEGG R02016; MetaNetX MNXR104766.
- Glycerol 3-phosphate + Menaquinone 8 → Dihydroxyacetone phosphate + Menaquinol 8 in the cytoplasm. Glycerol-3-phosphate dehydrogenase (menaquinone-8), no gene assigned. Rhea 29226, 29225; MetaNetX MNXR99881.
- Glycerol 3-phosphate + Ubiquinone-8 → Dihydroxyacetone phosphate + Ubiquinol-8 in the cytoplasm. Glycerol-3-phosphate dehydrogenase (ubiquinone-8), no gene assigned. Rhea 28752, 28754; MetaNetX MNXR99880.
- ATP [cytoplasm] + Calcium [extracellular] + H2O [cytoplasm] → ADP [cytoplasm] + Calcium [cytoplasm] + H+ [cytoplasm] + Phosphate [cytoplasm]. Calcium transport via ABC system (EC 3.6.3.8), no gene assigned. Rhea 18108, 18107; MetaNetX MNXR96434.
- 2-Demethylmenaquinone 8 + Glycerol 3-phosphate → 2-Demethylmenaquinol 8 + Dihydroxyacetone phosphate in the cytoplasm. Glycerol-3-phosphate dehydrogenase (demethylmenaquinone-8) (EC 1.1.99.5), no gene assigned. MetaNetX MNXR99882.
- ADP [cytoplasm] + 4 H+ [extracellular] + Phosphate [cytoplasm] → ATP [cytoplasm] + H2O [cytoplasm] + 3 H+ [cytoplasm]. ATP synthase (four protons for one ATP) (EC 3.6.3.14), no gene assigned. MetaNetX MNXR96136.
- H2O + Diphosphate → 2 Phosphate in the cytoplasm. Inorganic diphosphatase (EC 3.6.1.1), no gene assigned. Rhea 24578, 24576; KEGG R00004; MetaNetX MNXR100808.
- H2O + Diphosphate → 2 Phosphate in the cytoplasm. Inorganic pyrophosphatase (EC 3.6.1.1), no gene assigned. Rhea 24578, 24576; KEGG R00004; MetaNetX MNXR100808.